Alanine, aspartate and glutamate metabolism in Liquorilactobacillus nagelii DSM 13675
Subsystem of Lactobacillus nagelii DSM 13675 (Tjmoutinho/Lactobacillus), a genome-scale metabolic model of Liquorilactobacillus nagelii DSM 13675. It holds 11 reactions and 13 genes.
The model file names no subsystems; reactions are grouped by the subsystem or pathway that their identifiers have in BiGG, VMH, KEGG or MetaCyc, so a group may be only a fragment of its pathway.

1. Succinate-semialdehyde:NADP+ oxidoreductase (rxn00509_c), EC 1.2.1.16, 1.2.1.79
   H2O + NADP + 4-Oxobutanoate => NADPH + Succinate + 2 H+  (cytosol)
   Genes: 1122150_._3_._peg_._2325 or 1122150_._3_._peg_._2356

2. N-Acetyl-L-aspartate amidohydrolase (rxn00345_c), EC 3.5.1.15
   H2O + N-Acetyl-L-aspartate <=> Acetate + L-Aspartate  (cytosol)
   Genes: 1122150_._3_._peg_._2176

3. L-Aspartate:2-oxoglutarate aminotransferase (rxn00260_c), EC 2.6.1.1
   2-Oxoglutarate + L-Aspartate <=> L-Glutamate + Oxaloacetate  (cytosol)
   Genes: 1122150_._3_._peg_._1185 or 1122150_._3_._peg_._993

4. L-Glutamate:ammonia ligase (ADP-forming) (rxn00187_c), EC 6.3.1.2
   ATP + NH3 + L-Glutamate => ADP + Phosphate + L-Glutamine + H+  (cytosol)
   Genes: 1122150_._3_._peg_._236

5. L-Glutamate:NADP+ oxidoreductase (transaminating) (rxn00085_c), EC 1.4.1.13
   NADP + 2 L-Glutamate <=> NADPH + 2-Oxoglutarate + L-Glutamine + H+  (cytosol)
   Genes: 1122150_._3_._peg_._2309 and 1122150_._3_._peg_._2310

6. L-Citrulline:L-aspartate ligase (AMP-forming) (rxn01434_c), EC 6.3.4.5
   ATP + L-Aspartate + Citrulline <=> PPi + AMP + 2 H+ + L-Argininosuccinate  (cytosol)
   Genes: 1122150_._3_._peg_._1103

7. 2-(Nomega-L-arginino)succinate arginine-lyase (fumarate-forming) (rxn00802_c), EC 4.3.2.1
   L-Argininosuccinate <=> L-Arginine + Fumarate  (cytosol)
   Genes: 1122150_._3_._peg_._1102

8. L-Aspartate ammonia-lyase (rxn00347_c), EC 3.5.1.38, 4.3.1.1
   L-Aspartate <=> NH3 + Fumarate  (cytosol)
   Genes: 1122150_._3_._peg_._1027

9. Succinate-semialdehyde:NAD+ oxidoreductase (rxn00508_c), EC 1.2.1.16, 1.2.1.24
   H2O + NAD + 4-Oxobutanoate => NADH + Succinate + 2 H+  (cytosol)
   Genes: 1122150_._3_._peg_._2325 or 1122150_._3_._peg_._2356

10. Carbon-dioxide:ammonia ligase (ADP-forming,carbamate-phosphorylating) (rxn00113_c), EC 6.3.4.16, 6.3.4.16-
   H2O + 2 ATP + CO2 + NH3 <=> 2 ADP + Phosphate + 3 H+ + Carbamoylphosphate  (cytosol)
   Genes: 1122150_._3_._peg_._1122

11. L-Asparagine amidohydrolase (rxn00342_c), EC 3.5.1.1, 3.5.1.38
   H2O + L-Asparagine => NH3 + L-Aspartate  (cytosol)
   Genes: 1122150_._3_._peg_._1246

Genes: 1122150_._3_._peg_._2325, 1122150_._3_._peg_._2356, 1122150_._3_._peg_._1102, 1122150_._3_._peg_._2176, 1122150_._3_._peg_._236, 1122150_._3_._peg_._1122, 1122150_._3_._peg_._1185, 1122150_._3_._peg_._993, 1122150_._3_._peg_._1103, 1122150_._3_._peg_._2309, 1122150_._3_._peg_._2310, 1122150_._3_._peg_._1246, 1122150_._3_._peg_._1027